Pathway: Biosynthesis of secondary metabolites - Virgibacillus dokdonensis (part 3 of 3)
KEGG pathway vpn01110
Organism: Virgibacillus dokdonensis (Prokaryotes > Bacteria > Bacilli > Virgibacillus)
Projected from a reference pathway through KEGG orthologs, so not all of it need apply to this organism.

Further reactions
- 2-Polyprenyl-6-methoxy-1,4-benzoquinone <=> 2-Polyprenyl-3-methyl-6-methoxy-1,4-benzoquinone. 2-Polyprenyl-6-methoxy-1,4-benzoquinone + S-Adenosyl-L-methionine <=> 2-Polyprenyl-3-methyl-6-methoxy-1,4-benzoquinone + S-Adenosyl-L-homocysteine (R08774). Catalysed by demethylmenaquinone methyltransferase / 2-methoxy-6-polyprenyl-1,4-benzoquinol methylase: ubiE_3.
- D-Fructose 6-phosphate <=> D-Fructose 1,6-bisphosphate. ATP + D-Fructose 6-phosphate <=> ADP + D-Fructose 1,6-bisphosphate (R00756, EC 2.7.1.11). Catalysed by 6-phosphofructokinase 1: pfkA (A21D_02965).
- D-Fructose 1,6-bisphosphate <=> Glycerone phosphate + D-Glyceraldehyde 3-phosphate (R01068, EC 4.1.2.13). Catalysed by fructose-bisphosphate aldolase, class I: fda (A21D_01610); fructose-bisphosphate aldolase, class II: fbaA_1 (A21D_00960), gatY_2 (A21D_01607), fbaA_2 (A21D_01925).
- D-Glyceraldehyde 3-phosphate <=> Glycerone phosphate (R01015, EC 5.3.1.1). Catalysed by triosephosphate isomerase (TIM): tpiA (A21D_00106), A21D_01927.
- D-Glyceraldehyde 3-phosphate <=> 3-Phospho-D-glyceroyl phosphate. D-Glyceraldehyde 3-phosphate + Orthophosphate + NAD+ <=> 3-Phospho-D-glyceroyl phosphate + NADH + H+ (R01061, EC 1.2.1.12, 1.2.1.59). Catalysed by glyceraldehyde 3-phosphate dehydrogenase (phosphorylating): gapA (A21D_00108); glyceraldehyde-3-phosphate dehydrogenase (NAD(P)+) (phosphorylating): gapB (A21D_02978).
- D-Glyceraldehyde 3-phosphate <=> 3-Phospho-D-glyceroyl phosphate. D-Glyceraldehyde 3-phosphate + Orthophosphate + NADP+ <=> 3-Phospho-D-glyceroyl phosphate + NADPH + H+ (R01063, EC 1.2.1.59). Catalysed by glyceraldehyde-3-phosphate dehydrogenase (NAD(P)+) (phosphorylating): gapB.
- D-Glyceraldehyde 3-phosphate + D-Fructose 6-phosphate <=> D-Erythrose 4-phosphate + D-Xylulose 5-phosphate. D-Fructose 6-phosphate + D-Glyceraldehyde 3-phosphate <=> D-Erythrose 4-phosphate + D-Xylulose 5-phosphate (R01067, EC 2.2.1.1). Catalysed by transketolase: tkt_1 (A21D_03487), tkt_2 (A21D_03951).
- D-Glyceraldehyde 3-phosphate + Sedoheptulose 7-phosphate <=> D-Xylulose 5-phosphate + D-Ribose 5-phosphate. Sedoheptulose 7-phosphate + D-Glyceraldehyde 3-phosphate <=> D-Ribose 5-phosphate + D-Xylulose 5-phosphate (R01641, EC 2.2.1.1). Catalysed by transketolase: tkt_1, tkt_2.
- D-Ribose 5-phosphate <=> 5-Phospho-alpha-D-ribose 1-diphosphate. ATP + D-Ribose 5-phosphate <=> AMP + 5-Phospho-alpha-D-ribose 1-diphosphate (R01049, EC 2.7.6.1). Catalysed by ribose-phosphate pyrophosphokinase: prs (A21D_01377).
- D-Ribose 5-phosphate <=> D-Ribulose 5-phosphate (R01056, EC 5.3.1.6). Catalysed by ribose 5-phosphate isomerase A: rpiA (A21D_01731); ribose 5-phosphate isomerase B: ywlF (A21D_00944).
- D-Glyceraldehyde 3-phosphate + Sedoheptulose 7-phosphate <=> D-Erythrose 4-phosphate + D-Fructose 6-phosphate. Sedoheptulose 7-phosphate + D-Glyceraldehyde 3-phosphate <=> D-Erythrose 4-phosphate + D-Fructose 6-phosphate (R08575, EC 2.2.1.2). Catalysed by transaldolase: tal_2 (A21D_00959).
- D-Fructose 6-phosphate <=> D-Fructose 1,6-bisphosphate. D-Fructose 1,6-bisphosphate + H2O <=> D-Fructose 6-phosphate + Orthophosphate (R00762, EC 3.1.3.11). Catalysed by fructose-1,6-bisphosphatase II: glpX (A21D_00957).
- 2-Oxoadipate <=> Glutaryl-CoA. 2-Oxoadipate + CoA + NAD+ <=> Glutaryl-CoA + CO2 + NADH + H+ (R01933, EC 1.2.1.-). Catalysed by dihydrolipoyl dehydrogenase: pdhD_1, pdhD_2, pdhD_3; 2-oxoglutarate dehydrogenase E2 component (dihydrolipoamide succinyltransferase): odhB.
- Indole <=> L-Tryptophan. L-Serine + Indole <=> L-Tryptophan + H2O (R00674, EC 4.2.1.20). Catalysed by tryptophan synthase alpha chain: trpA_1, trpA_2; tryptophan synthase beta chain: trpB.
- S-Adenosyl-L-methionine <=> S-Adenosylmethioninamine. S-Adenosyl-L-methionine + H+ <=> S-Adenosylmethioninamine + CO2 (R00178, EC 4.1.1.50). Catalysed by S-adenosylmethionine decarboxylase: speH (A21D_02979).
- 2,3,4,5-Tetrahydrodipicolinate <=> N-Acetyl-L-2-amino-6-oxopimelate. 2,3,4,5-Tetrahydrodipicolinate + Acetyl-CoA + H2O <=> N-Acetyl-L-2-amino-6-oxopimelate + CoA (R04364, EC 2.3.1.89). Catalysed by tetrahydrodipicolinate N-acetyltransferase: dapH_2 (A21D_03807).
- L-Arginine <=> Urea + L-Ornithine. L-Arginine + H2O <=> L-Ornithine + Urea (R00551, EC 3.5.3.1). Catalysed by arginase: rocF (A21D_01091).
- L-Arginine <=> L-Citrulline. L-Arginine + H2O <=> L-Citrulline + Ammonia (R00552, EC 3.5.3.6). Catalysed by arginine deiminase: arcA_1 (A21D_00429), arcA_2 (A21D_01616).
- Propanoyl-CoA <=> (S)-Methylmalonyl-CoA. ATP + Propanoyl-CoA + HCO3- <=> ADP + Orthophosphate + (S)-Methylmalonyl-CoA (R01859, EC 6.4.1.3). Catalysed by propionyl-CoA carboxylase beta subunit: A21D_02437.
- Prephenate <=> 3-(4-Hydroxyphenyl)pyruvate. Prephenate + NAD+ <=> 3-(4-Hydroxyphenyl)pyruvate + CO2 + NADH + H+ (R01728, EC 1.3.1.12). Catalysed by prephenate dehydrogenase: A21D_03379.
- Isocitrate <=> Oxalosuccinate. Isocitrate + NADP+ <=> Oxalosuccinate + NADPH + H+ (R01899, EC 1.1.1.42). Catalysed by isocitrate dehydrogenase: icd (A21D_02970).
- Oxalosuccinate <=> 2-Oxoglutarate. Oxalosuccinate <=> 2-Oxoglutarate + CO2 (R00268, EC 1.1.1.42). Catalysed by isocitrate dehydrogenase: icd.
- (S)-Malate <=> Fumarate. (S)-Malate <=> Fumarate + H2O (R01082, EC 4.2.1.2). Catalysed by fumarate hydratase, class II: fumC (A21D_02651).
- D-Glucose 1-phosphate <=> alpha-D-Glucose 6-phosphate (R00959, EC 5.4.2.2). Catalysed by phosphoglucomutase: pgcA (A21D_01864).
- alpha-D-Glucose 6-phosphate <=> beta-D-Glucose 6-phosphate (R02739, EC 5.3.1.9). Catalysed by glucose-6-phosphate isomerase: pgi (A21D_02855).
- beta-D-Glucose 6-phosphate <=> D-Glucono-1,5-lactone 6-phosphate. beta-D-Glucose 6-phosphate + NADP+ <=> D-Glucono-1,5-lactone 6-phosphate + NADPH + H+ (R02736, EC 1.1.1.363, 1.1.1.49). Catalysed by glucose-6-phosphate 1-dehydrogenase: zwf (A21D_00905).
- D-Glucono-1,5-lactone 6-phosphate <=> 6-Phospho-D-gluconate. D-Glucono-1,5-lactone 6-phosphate + H2O <=> 6-Phospho-D-gluconate (R02035, EC 3.1.1.31). Catalysed by 6-phosphogluconolactonase: pgl_1 (A21D_00553), pgl_2 (A21D_02495).
- 6-Phospho-D-gluconate <=> D-Ribulose 5-phosphate. 6-Phospho-D-gluconate + NADP+ <=> D-Ribulose 5-phosphate + CO2 + NADPH + H+ (R01528, EC 1.1.1.44). Catalysed by 6-phosphogluconate dehydrogenase: gndA_1 (A21D_00885), gndA_2 (A21D_01813).
- 6-Phospho-D-gluconate <=> D-Ribulose 5-phosphate. 6-Phospho-D-gluconate + NAD+ <=> D-Ribulose 5-phosphate + CO2 + NADH + H+ (R10221, EC 1.1.1.343). Catalysed by 6-phosphogluconate dehydrogenase: gndA_1, gndA_2.
- beta-D-Glucose 6-phosphate <=> D-Glucono-1,5-lactone 6-phosphate. beta-D-Glucose 6-phosphate + NAD+ <=> D-Glucono-1,5-lactone 6-phosphate + NADH + H+ (R10907, EC 1.1.1.363). Catalysed by glucose-6-phosphate 1-dehydrogenase: zwf.
- alpha-D-Glucose 6-phosphate <=> beta-D-Fructose 6-phosphate (R02740, EC 5.3.1.9). Catalysed by glucose-6-phosphate isomerase: pgi.
- alpha-D-Glucose 6-phosphate <=> D-Fructose 6-phosphate (R13199, EC 5.3.1.9). Catalysed by glucose-6-phosphate isomerase: pgi.
- D-Glucose 1-phosphate <=> D-Glucose 6-phosphate (R08639, EC 5.4.2.2). Catalysed by phosphoglucomutase: pgcA.
- D-Glucose 6-phosphate <=> D-Glucose. ATP + D-Glucose <=> ADP + D-Glucose 6-phosphate (R00299, EC 2.7.1.2). Catalysed by glucokinase: glcK_1 (A21D_00280), glcK_2 (A21D_03236).
- D-Gluconic acid <=> 6-Phospho-D-gluconate. ATP + D-Gluconic acid <=> ADP + 6-Phospho-D-gluconate (R01737, EC 2.7.1.12). Catalysed by gluconokinase: xylB (A21D_01812).
- D-Glucose 6-phosphate <=> D-Fructose 6-phosphate (R00771, EC 5.3.1.9). Catalysed by glucose-6-phosphate isomerase: pgi.
- 1D-myo-Inositol 3-phosphate <=> myo-Inositol. 1D-myo-Inositol 3-phosphate + H2O <=> myo-Inositol + Orthophosphate (R01187, EC 3.1.3.25). Catalysed by myo-inositol-1(or 4)-monophosphatase: suhB_1 (A21D_01182), suhB_2 (A21D_03782).
- myo-Inositol <=> 2,4,6/3,5-Pentahydroxycyclohexanone. myo-Inositol + NAD+ <=> 2,4,6/3,5-Pentahydroxycyclohexanone + NADH + H+ (R01183, EC 1.1.1.18). Catalysed by myo-inositol 2-dehydrogenase / D-chiro-inositol 1-dehydrogenase: idhA_1 (A21D_00412), idhA_2 (A21D_00414).
- Starch <=> Maltose + Dextrin. Starch <=> Dextrin + Maltose (R02112, EC 3.2.1.133). Catalysed by cyclomaltodextrinase / maltogenic alpha-amylase / neopullulanase: nplT (A21D_00228), A21D_02722.
- Maltodextrin <=> Maltose. Maltodextrin + H2O <=> Maltose (R11262, EC 3.2.1.133). Catalysed by cyclomaltodextrinase / maltogenic alpha-amylase / neopullulanase: nplT, A21D_02722.
- L-Homoserine <=> O-Succinyl-L-homoserine. Succinyl-CoA + L-Homoserine <=> CoA + O-Succinyl-L-homoserine (R01777, EC 2.3.1.46). Catalysed by homoserine O-acetyltransferase/O-succinyltransferase: metX (A21D_01881); homoserine O-succinyltransferase/O-acetyltransferase: metA (A21D_01533).
- O-Succinyl-L-homoserine <=> Succinate + L-Cystathionine. O-Succinyl-L-homoserine + L-Cysteine <=> L-Cystathionine + Succinate (R03260, EC 2.5.1.48). Catalysed by cystathionine gamma-synthase: metI (A21D_02279).
- Succinate <=> Succinyl-CoA. ATP + Succinate + CoA <=> ADP + Orthophosphate + Succinyl-CoA (R00405, EC 6.2.1.5). Catalysed by succinyl-CoA synthetase alpha subunit: sucD (A21D_03661); succinyl-CoA synthetase beta subunit: sucC (A21D_03662).
- Succinate <=> Fumarate. Quinone + Succinate <=> Hydroquinone + Fumarate (R02164, EC 1.3.5.1). Catalysed by succinate dehydrogenase flavoprotein subunit: frdA (A21D_03019); succinate dehydrogenase iron-sulfur subunit: frdB (A21D_03020); succinate dehydrogenase cytochrome b subunit: sdhC (A21D_03018).
- Succinate <=> Succinyl-CoA. Succinyl-CoA + Acetate <=> Acetyl-CoA + Succinate (R10343, EC 2.8.3.18). Catalysed by succinyl-CoA:acetate CoA-transferase: cat1 (A21D_01773).
- L-Threonine <=> 2-Oxobutanoate. L-Threonine <=> 2-Oxobutanoate + Ammonia (R00996, EC 4.3.1.19). Catalysed by threonine dehydratase: tdcB.
- Penicillin <=> 6-Aminopenicillanate. Penicillin + H2O <=> Carboxylate + 6-Aminopenicillanate (R02170, EC 3.5.1.11). Catalysed by penicillin G amidase: acyII (A21D_00266).
- Penicillin <=> Penicilloic acid. Penicillin + H2O <=> Penicilloic acid (R06363, EC 3.5.2.6). Catalysed by beta-lactamase class A: blaZ (A21D_02032).
- Fe-coproporphyrin III <=> Coproporphyrin III. Fe-coproporphyrin III + 2 H+ <=> Coproporphyrin III + Fe2+ (R11329, EC 4.99.1.9). Catalysed by protoporphyrin/coproporphyrin ferrochelatase: hemH.
- Aminofructose 6-phosphate <=> Iminoerythrose 4-phosphate. Aminofructose 6-phosphate + D-Ribose 5-phosphate <=> Iminoerythrose 4-phosphate + Sedoheptulose 7-phosphate (R06590, EC 2.2.1.1). Catalysed by transketolase: tkt_1, tkt_2.
- AMP <=> ADP. ATP + AMP <=> 2 ADP (R00127, EC 2.7.4.3). Catalysed by adenylate kinase: adk (A21D_01278).
- IMP <=> 1-(5'-Phosphoribosyl)-5-formamido-4-imidazolecarboxamide. IMP + H2O <=> 1-(5'-Phosphoribosyl)-5-formamido-4-imidazolecarboxamide (R01127, EC 3.5.4.10). Catalysed by phosphoribosylaminoimidazolecarboxamide formyltransferase / IMP cyclohydrolase: purH (A21D_02236).
- IMP <=> Xanthosine 5'-phosphate. IMP + NAD+ + H2O <=> Xanthosine 5'-phosphate + NADH + H+ (R01130, EC 1.1.1.205). Catalysed by IMP dehydrogenase: guaB (A21D_01462).
- Xanthosine 5'-phosphate <=> Xanthine. Xanthosine 5'-phosphate + Diphosphate <=> Xanthine + 5-Phospho-alpha-D-ribose 1-diphosphate (R02142, EC 2.4.2.22, 2.4.2.8). Catalysed by hypoxanthine phosphoribosyltransferase: hpt (A21D_01359); xanthine phosphoribosyltransferase: xpt (A21D_02592).
- Xanthosine 5'-phosphate <=> Xanthosine. Xanthosine 5'-phosphate + H2O <=> Xanthosine + Orthophosphate (R02719, EC 3.1.3.5). Catalysed by 5'/3'-nucleotidase: surE (A21D_01095).
- Xanthosine <=> Xanthine. Xanthosine + Orthophosphate <=> Xanthine + alpha-D-Ribose 1-phosphate (R02297, EC 2.4.2.1). Catalysed by purine-nucleoside phosphorylase: punA (A21D_03316); purine-nucleoside phosphorylase: deoD (A21D_02849).
- L-Asparagine <=> L-Aspartate. L-Asparagine + H2O <=> L-Aspartate + Ammonia (R00485, EC 3.5.1.1). Catalysed by L-asparaginase: ansZ (A21D_03352).
- Sulfate <=> Adenylyl sulfate. ATP + Sulfate <=> Diphosphate + Adenylyl sulfate (R00529, EC 2.7.7.4). Catalysed by sulfate adenylyltransferase: sat (A21D_01521).
- L-Asparagine <=> L-Aspartate. ATP + L-Aspartate + L-Glutamine + H2O <=> AMP + Diphosphate + L-Asparagine + L-Glutamate (R00578, EC 6.3.5.4). Catalysed by asparagine synthase (glutamine-hydrolysing): asnO (A21D_00268), asnB (A21D_02886).
- (S)-Lactate <=> Pyruvate. (S)-Lactate + NAD+ <=> Pyruvate + NADH + H+ (R00703, EC 1.1.1.27). Catalysed by L-lactate dehydrogenase: ldhP (A21D_00979), ldhB (A21D_02804).
- Ethanol <=> Acetaldehyde. Ethanol + NAD+ <=> Acetaldehyde + NADH + H+ (R00754, EC 1.1.1.1). Catalysed by acetaldehyde dehydrogenase / alcohol dehydrogenase: adhE_2 (A21D_02890); alcohol dehydrogenase, propanol-preferring: adhA (A21D_03031); alcohol dehydrogenase: mdh_1 (A21D_01911).
- 5-Phosphoribosylamine <=> 5-Phospho-alpha-D-ribose 1-diphosphate. 5-Phosphoribosylamine + Diphosphate + L-Glutamate <=> L-Glutamine + 5-Phospho-alpha-D-ribose 1-diphosphate + H2O (R01072, EC 2.4.2.14). Catalysed by amidophosphoribosyltransferase: purF (A21D_02233).
- L-Leucine <=> 4-Methyl-2-oxopentanoate. L-Leucine + H2O + NAD+ <=> 4-Methyl-2-oxopentanoate + Ammonia + NADH + H+ (R01088, EC 1.4.1.9). Catalysed by leucine dehydrogenase: ldh.
- L-Leucine <=> 4-Methyl-2-oxopentanoate. L-Leucine + 2-Oxoglutarate <=> 4-Methyl-2-oxopentanoate + L-Glutamate (R01090, EC 2.6.1.42). Catalysed by branched-chain amino acid aminotransferase: ilvK.
- Butanoyl-CoA <=> Crotonoyl-CoA. Butanoyl-CoA + FAD <=> FADH2 + Crotonoyl-CoA (R01175, EC 1.3.8.1, 1.3.8.7). Catalysed by butyryl-CoA dehydrogenase: acdA_1 (A21D_00965); acyl-CoA dehydrogenase: acdA_2 (A21D_01021), mmgC_3 (A21D_02479).
- alpha-D-Glucose <=> beta-D-Glucose (R01602, EC 5.1.3.3). Catalysed by aldose 1-epimerase: mro (A21D_00851).
- beta-D-Glucose <=> beta-D-Glucose 6-phosphate. ATP + beta-D-Glucose <=> ADP + beta-D-Glucose 6-phosphate (R01600, EC 2.7.1.2). Catalysed by glucokinase: glcK_1, glcK_2.
- Apo-[acyl-carrier protein] <=> Acyl-carrier protein. CoA + Apo-[acyl-carrier protein] <=> Adenosine 3',5'-bisphosphate + Acyl-carrier protein (R01625, EC 2.7.8.7). Catalysed by holo-[acyl-carrier protein] synthase: acpS (A21D_02034).
- alpha-D-Glucose <=> alpha-D-Glucose 6-phosphate. ATP + alpha-D-Glucose <=> ADP + alpha-D-Glucose 6-phosphate (R01786, EC 2.7.1.2). Catalysed by glucokinase: glcK_1, glcK_2.
- Prunasin <=> Mandelonitrile. Prunasin + H2O <=> Mandelonitrile + D-Glucose (R02558, EC 3.2.1.21). Catalysed by beta-glucosidase: bglX.
- N6-Acetyl-LL-2,6-diaminoheptanedioate <=> LL-2,6-Diaminoheptanedioate. N6-Acetyl-LL-2,6-diaminoheptanedioate + H2O <=> Acetate + LL-2,6-Diaminoheptanedioate (R02733, EC 3.5.1.47). Catalysed by N-acetyldiaminopimelate deacetylase: A21D_03806.
- (R,R)-Butane-2,3-diol <=> (R)-Acetoin. (R,R)-Butane-2,3-diol + NAD+ <=> (R)-Acetoin + NADH + H+ (R02946, EC 1.1.1.4). Catalysed by (R,R)-butanediol dehydrogenase / meso-butanediol dehydrogenase / diacetyl reductase: gutB_1 (A21D_02492), gutB_2 (A21D_03866); meso-butanediol dehydrogenase / (S,S)-butanediol dehydrogenase / diacetyl reductase: budC.
- Prunasin <=> Amygdalin. Prunasin + D-Glucose <=> Amygdalin + H2O (R02985, EC 3.2.1.21). Catalysed by beta-glucosidase: bglX.
- (S)-3-Hydroxybutanoyl-CoA <=> Crotonoyl-CoA. (S)-3-Hydroxybutanoyl-CoA <=> Crotonoyl-CoA + H2O (R03026, EC 4.2.1.150, 4.2.1.17). Catalysed by enoyl-CoA hydratase: echA8_2 (A21D_00384); short-chain-enoyl-CoA hydratase: echA8_1 (A21D_00379), echA8_3 (A21D_03457).
- (S)-2-Methylbutanoyl-CoA <=> 2-Methylbut-2-enoyl-CoA. (S)-2-Methylbutanoyl-CoA + Acceptor <=> 2-Methylbut-2-enoyl-CoA + Reduced acceptor (R03172, EC 1.3.8.1, 1.3.8.7). Catalysed by butyryl-CoA dehydrogenase: acdA_1; acyl-CoA dehydrogenase: acdA_2, mmgC_3.
- Links (S)-2-Methylbutanoyl-CoA and CoA. (S)-2-Methylbutanoyl-CoA + Enzyme N6-(dihydrolipoyl)lysine <=> CoA + [Dihydrolipoyllysine-residue (2-methylpropanoyl)transferase] S-(2-methylbutanoyl)dihydrolipoyllysine (R03174, EC 2.3.1.168). Catalysed by 2-oxoisovalerate dehydrogenase E2 component (dihydrolipoyl transacylase): pdhC_2 (A21D_03293).
- (S,S)-Butane-2,3-diol <=> (S)-Acetoin. (S,S)-Butane-2,3-diol + NAD+ <=> (S)-Acetoin + NADH + H+ (R03707, EC 1.1.1.76). Catalysed by meso-butanediol dehydrogenase / (S,S)-butanediol dehydrogenase / diacetyl reductase: budC.
- 5-Phosphoribosylamine <=> 5'-Phosphoribosylglycinamide. ATP + 5-Phosphoribosylamine + Glycine <=> ADP + Orthophosphate + 5'-Phosphoribosylglycinamide (R04144, EC 6.3.4.13). Catalysed by phosphoribosylamine---glycine ligase: purD (A21D_02237).
- 5'-Phosphoribosylglycinamide <=> 5'-Phosphoribosyl-N-formylglycinamide. 10-Formyltetrahydrofolate + 5'-Phosphoribosylglycinamide <=> Tetrahydrofolate + 5'-Phosphoribosyl-N-formylglycinamide (R04325, EC 2.1.2.2). Catalysed by phosphoribosylglycinamide formyltransferase 1: purN (A21D_02235).
- 5'-Phosphoribosyl-N-formylglycinamide <=> 2-(Formamido)-N1-(5'-phosphoribosyl)acetamidine. ATP + 5'-Phosphoribosyl-N-formylglycinamide + L-Glutamine + H2O <=> ADP + Orthophosphate + 2-(Formamido)-N1-(5'-phosphoribosyl)acetamidine + L-Glutamate (R04463, EC 6.3.5.3). Catalysed by phosphoribosylformylglycinamidine synthase subunit PurS: A21D_02230; phosphoribosylformylglycinamidine synthase subunit PurQ / glutaminase: purQ; phosphoribosylformylglycinamidine synthase subunit PurL: purL (A21D_02232).
- 2-(Formamido)-N1-(5'-phosphoribosyl)acetamidine <=> Aminoimidazole ribotide. ATP + 2-(Formamido)-N1-(5'-phosphoribosyl)acetamidine <=> ADP + Orthophosphate + Aminoimidazole ribotide (R04208, EC 6.3.3.1). Catalysed by phosphoribosylformylglycinamidine cyclo-ligase: purM (A21D_02234).
- Aminoimidazole ribotide <=> 5-Carboxyamino-1-(5-phospho-D-ribosyl)imidazole. ATP + Aminoimidazole ribotide + HCO3- <=> ADP + Orthophosphate + 5-Carboxyamino-1-(5-phospho-D-ribosyl)imidazole (R07404, EC 6.3.4.18). Catalysed by 5-(carboxyamino)imidazole ribonucleotide synthase: purK (A21D_02227).
- 5-Carboxyamino-1-(5-phospho-D-ribosyl)imidazole <=> 1-(5-Phospho-D-ribosyl)-5-amino-4-imidazolecarboxylate (R07405, EC 5.4.99.18). Catalysed by 5-(carboxyamino)imidazole ribonucleotide mutase: purE (A21D_02226).
- 1-(5-Phospho-D-ribosyl)-5-amino-4-imidazolecarboxylate <=> 1-(5'-Phosphoribosyl)-5-amino-4-(N-succinocarboxamide)-imidazole. ATP + 1-(5-Phospho-D-ribosyl)-5-amino-4-imidazolecarboxylate + L-Aspartate <=> ADP + Orthophosphate + 1-(5'-Phosphoribosyl)-5-amino-4-(N-succinocarboxamide)-imidazole (R04591, EC 6.3.2.6). Catalysed by phosphoribosylaminoimidazole-succinocarboxamide synthase: purC (A21D_02229).
- 1-(5'-Phosphoribosyl)-5-amino-4-(N-succinocarboxamide)-imidazole <=> 1-(5'-Phosphoribosyl)-5-amino-4-imidazolecarboxamide. 1-(5'-Phosphoribosyl)-5-amino-4-(N-succinocarboxamide)-imidazole <=> Fumarate + 1-(5'-Phosphoribosyl)-5-amino-4-imidazolecarboxamide (R04559, EC 4.3.2.2). Catalysed by adenylosuccinate lyase: purB (A21D_02228).
- 1-(5'-Phosphoribosyl)-5-amino-4-imidazolecarboxamide <=> 1-(5'-Phosphoribosyl)-5-formamido-4-imidazolecarboxamide. 10-Formyltetrahydrofolate + 1-(5'-Phosphoribosyl)-5-amino-4-imidazolecarboxamide <=> Tetrahydrofolate + 1-(5'-Phosphoribosyl)-5-formamido-4-imidazolecarboxamide (R04560, EC 2.1.2.3). Catalysed by phosphoribosylaminoimidazolecarboxamide formyltransferase / IMP cyclohydrolase: purH.
- (2S,3S)-3-Hydroxy-2-methylbutanoyl-CoA <=> 2-Methylacetoacetyl-CoA. (2S,3S)-3-Hydroxy-2-methylbutanoyl-CoA + NAD+ <=> 2-Methylacetoacetyl-CoA + NADH + H+ (R04203, EC 1.1.1.178, 1.1.1.35). Catalysed by 3-hydroxyacyl-CoA dehydrogenase / 3-hydroxy-2-methylbutyryl-CoA dehydrogenase: fabG_5 (A21D_02478).
- (2S,3S)-3-Hydroxy-2-methylbutanoyl-CoA <=> 2-Methylbut-2-enoyl-CoA. (2S,3S)-3-Hydroxy-2-methylbutanoyl-CoA <=> 2-Methylbut-2-enoyl-CoA + H2O (R04204, EC 4.2.1.17). Catalysed by enoyl-CoA hydratase: echA8_2.
- N6-Acetyl-LL-2,6-diaminoheptanedioate <=> N-Acetyl-L-2-amino-6-oxopimelate. N6-Acetyl-LL-2,6-diaminoheptanedioate + 2-Oxoglutarate <=> N-Acetyl-L-2-amino-6-oxopimelate + L-Glutamate (R04467, EC 2.6.1.-). Catalysed by aminotransferase: patA (A21D_03817).
- 2-Octaprenyl-6-methoxy-1,4-benzoquinone <=> 2-Octaprenyl-3-methyl-6-methoxy-1,4-benzoquinone. 2-Octaprenyl-6-methoxy-1,4-benzoquinone + S-Adenosyl-L-methionine <=> 2-Octaprenyl-3-methyl-6-methoxy-1,4-benzoquinone + S-Adenosyl-L-homocysteine (R04990). Catalysed by demethylmenaquinone methyltransferase / 2-methoxy-6-polyprenyl-1,4-benzoquinol methylase: ubiE_3.
- meso-2,3-Butanediol <=> (S)-Acetoin. meso-2,3-Butanediol + NAD+ <=> (S)-Acetoin + NADH + H+ (R10504, EC 1.1.1.-). Catalysed by (R,R)-butanediol dehydrogenase / meso-butanediol dehydrogenase / diacetyl reductase: gutB_1, gutB_2.
- meso-2,3-Butanediol <=> (R)-Acetoin. meso-2,3-Butanediol + NAD+ <=> (R)-Acetoin + NADH + H+ (R10505, EC 1.1.1.-). Catalysed by meso-butanediol dehydrogenase / (S,S)-butanediol dehydrogenase / diacetyl reductase: budC.
- Links Sinigrin and Sinigrin-6-phosphate. Sinigrin + Protein N(pi)-phospho-L-histidine <=> Sinigrin-6-phosphate + Protein histidine (R13791, EC 2.7.1.-). Catalysed by beta-glucoside PTS system EIICBA component: bglF (A21D_02187).
- UDP-glucose <=> D-Glucose 1-phosphate. UTP + D-Glucose 1-phosphate <=> Diphosphate + UDP-glucose (R00289, EC 2.7.7.9). Catalysed by UTP--glucose-1-phosphate uridylyltransferase: gtaB (A21D_00546).
- D-Fructose <=> D-Fructose 6-phosphate. ATP + D-Fructose <=> ADP + D-Fructose 6-phosphate (R00760, EC 2.7.1.4). Catalysed by fructokinase: gmuE (A21D_00342).
- Sucrose <=> D-Fructose. Sucrose + H2O <=> D-Fructose + D-Glucose (R00801, EC 3.2.1.20, 3.2.1.26). Catalysed by alpha-glucosidase: yicI (A21D_00224), malL_2 (A21D_02585); beta-fructofuranosidase: scrB (A21D_00343).
- (S)-3-Methyl-2-oxopentanoic acid + Enzyme N6-(lipoyl)lysine <=> [Dihydrolipoyllysine-residue (2-methylpropanoyl)transferase] S-(2-methylbutanoyl)dihydrolipoyllysine + CO2 (R04225, EC 1.2.4.4). Catalysed by 2-oxoisovalerate dehydrogenase E1 component subunit alpha: bfmBAA (A21D_03291); 2-oxoisovalerate dehydrogenase E1 component subunit beta: bfmBAB (A21D_03292).
- Enzyme N6-(dihydrolipoyl)lysine + NAD+ <=> Enzyme N6-(lipoyl)lysine + NADH + H+ (R07618, EC 1.8.1.4). Catalysed by dihydrolipoyl dehydrogenase: pdhD_1, pdhD_2, pdhD_3.
- Sinigrin-6-phosphate + H2O <=> Allyl isothiocyanate + Sulfate + D-Glucose 6-phosphate (R13792, EC 3.2.1.86). Catalysed by 6-phospho-beta-glucosidase: gmuD_1 (A21D_01912), bglH (A21D_02186), gmuD_2 (A21D_02532).

Other genes on the map
- nos (A21D_02524): Nitric oxide synthase oxygenase [K00491; EC 1.14.14.47]
- plsX (A21D_03684): Phosphate acyltransferase [K03621; EC 2.3.1.274]
- pvdA (A21D_00503): L-ornithine 5-monooxygenase [K10531; EC 1.14.13.195, 1.14.13.196]
- lytD (A21D_00873): Beta-N-acetylglucosaminidase precursor [K23989; EC 3.2.1.96]

Modules complete in this genome
- Lysine biosynthesis, DAP aminotransferase pathway, aspartate => lysine (M00527)
- Valine/isoleucine biosynthesis, pyruvate => valine / 2-oxobutanoate => isoleucine (M00019)
- Cysteine biosynthesis, serine => cysteine (M00021)
- Shikimate pathway, phosphoenolpyruvate + erythrose-4P => chorismate (M00022)
- Tryptophan biosynthesis, chorismate => tryptophan (M00023)
- Riboflavin biosynthesis, plants and bacteria, GTP => riboflavin/FMN/FAD (M00125)
- C10-C20 isoprenoid biosynthesis, bacteria (M00364)
- Histidine biosynthesis, PRPP => histidine (M00026)
- Glyoxylate cycle (M00012)
- Menaquinone biosynthesis, chorismate (+ polyprenyl-PP) => menaquinol (M00116)
- Pantothenate biosynthesis, valine/L-aspartate => pantothenate (M00119)
- Threonine biosynthesis, aspartate => homoserine => threonine (M00018)
- Leucine biosynthesis, 2-oxoisovalerate => 2-oxoisocaproate (M00432)
- Siroheme biosynthesis, glutamyl-tRNA => siroheme (M00846)

Related pathways
- Glycolysis / Gluconeogenesis; Citrate cycle (TCA cycle); Pentose phosphate pathway; Ascorbate and aldarate metabolism; Mycolic acid biosynthesis; Steroid biosynthesis; Ubiquinone and other terpenoid-quinone biosynthesis; Arginine biosynthesis; Purine metabolism; Alanine, aspartate and glutamate metabolism; Glycine, serine and threonine metabolism; Monobactam biosynthesis; Cysteine and methionine metabolism; Valine, leucine and isoleucine degradation; Valine, leucine and isoleucine biosynthesis; Lysine biosynthesis; Penicillin and cephalosporin biosynthesis; Carbapenem biosynthesis; Histidine metabolism; Tryptophan metabolism; Phenylalanine, tyrosine and tryptophan biosynthesis; Novobiocin biosynthesis; Phosphonate and phosphinate metabolism; Cyanoamino acid metabolism; Starch and sucrose metabolism; Streptomycin biosynthesis; Glycerophospholipid metabolism; alpha-Linolenic acid metabolism; Glyoxylate and dicarboxylate metabolism; Butanoate metabolism; Riboflavin metabolism; Pantothenate and CoA biosynthesis; Porphyrin metabolism; Terpenoid backbone biosynthesis; Sesquiterpenoid and triterpenoid biosynthesis; Biosynthesis of various plant secondary metabolites
